# Quorum sensing - Legionella pneumophila subsp. pneumophila ATCC 43290 (serogroup 12)
KEGG pathway lpe02024
Organism: Legionella pneumophila subsp. pneumophila ATCC 43290 (serogroup 12) (Prokaryotes > Bacteria > other Gammaproteobacteria > Legionella)
Projected from a reference pathway through KEGG orthologs, so not all of it need apply to this organism.
Class: Cellular Processes > Cellular community - prokaryotes

Quorum sensing (QS) is a regulatory system that allows bacteria to share information about cell density and adjust gene expression accordingly. All QS bacteria produce and release chemical signal molecules called autoinducers (AIs) that increase in concentration as a function of cell density. The most commonly studied AIs belong to one of the following three categories: acylated homoserine lactones, also referred to as AI-1, used by Gram-negative bacteria; peptide signals, used by Gram-positive bacteria; and AI-2, used by both Gram-negative and Gram-positive bacteria. QS can be divided into at least 4 steps: production of AIs by the bacterial cell; release of AIs, either actively or passively, into the surrounding environment; recognition of AIs by specific receptors; and leading to changes in gene regulation once they exceed a threshold concentration. The processes controlled by QS include virulence, competence, conjugation, antibiotic production, motility, sporulation, and biofilm formation.

Interactions and regulation (reference wiring, genes placed by orthology):
  Key: -> activation, -| inhibition, => induced expression, =| repressed expression, --- binding, -+- dissociation, ..> indirect effect, -/- lost interaction, ... state change.
  lp12_1228 [qseC] -> lp12_1229 [qseB] (phosphorylation)
  lp12_1386 [solR] ..> lp12_0652 [bapA]
  lp12_2117 [crp] => lp12_0236 [zur]

Genes:
  lp12_2723: aminotransferase class II [K10915; EC 2.3.-.-]
  lp12_0009: host factor-I protein for bacteriophage Q beta replication [K03666]
  lp12_0857: anthranilate synthase component II [K01658; EC 4.1.3.27]
  lp12_1593: class 4 metalloprotease [K01399; EC 3.4.24.26]
  lp12_2969: zinc metalloprotease (virulence metalloprotease) [K01399; EC 3.4.24.26]
  lp12_0470: zinc metalloprotease [K01399; EC 3.4.24.26]
  lp12_0064: phospho-2-dehydro-3-deoxyheptonate aldolase [K01626; EC 2.5.1.54]
  lp12_1968: 2-keto-3-deoxy-D-arabino-heptulosonate 7-phosphate synthase [K01626; EC 2.5.1.54]
  lp12_2523: 3-deoxy-D-arabino-heptulosonate 7-phosphate (DAHP) synthase [K01626; EC 2.5.1.54]
  lp12_1228: two component sensor kinase [K07645; EC 2.7.13.3]
  lp12_1229: DNA-binding response regulator [K07666]
  lp12_1596: amino acid antiporter [K20265]
  lp12_1629: amino acid antiporter [K20265]
  lp12_0407: amino acid antiporter [K20265]
  lp12_1856: amino acid antiporter [K20265]
  lp12_1386: transcription regulator protein, response regulator containing CheY-like receiver domain and HTH DNA-binding domain [K19666]
  lp12_0652: hypothetical protein [K20276]
  lp12_1105: acyl CoA synthetase, long chain fatty acid:CoA ligase [K01897; EC 6.2.1.3]
  lp12_2222: acyl CoA ligase [K01897; EC 6.2.1.3]
  lp12_1492: long chain fatty acid-CoA ligase [K01897; EC 6.2.1.3]
  lp12_0975: AMP-binding protein [K01897; EC 6.2.1.3]
  lp12_2117: hypothetical protein [K10914]
  lp12_0236: transcriptional regulator np20, Fur family [K09823]
  lp12_1158: riboflavin biosynthesis protein RibD [K11752; EC 3.5.4.26, 1.1.1.193]
  lp12_0259: outer membrane channel protein [K18139]
  lp12_0432: outer membrane efflux protein [K18139]
  lp12_0981: bacterial extracellular solute-binding protein [K02035]
  lp12_0982: peptide ABC transporter, permease protein [K02033]
  lp12_0983: peptide ABC transporter, permease protein [K02034]
  lp12_0700: ABC dipeptide/oligopeptide/nickel transport, ATPase component [K02031, K02032]
  lp12_2994: inner membrane protein, 60 kDa [K03217]
  lp12_1960: serine metalloprotease [K14645; EC 3.4.21.-]
  lp12_0317: hypothetical protein [K03073]
  lp12_2782: preprotein translocase, SecG subunit [K03075]
  lp12_0350: preprotein translocase SecY [K03076]
  lp12_1942: transmembrane protein YajC, preprotein translocase subunit [K03210]
  lp12_1401: preprotein translocase, secretion protein SecA [K03070; EC 7.4.2.8]
  lp12_2663: cell division membrane protein FtsY [K03110]
  lp12_2300: protein export protein SecB [K03071]
  lp12_0403: signal recognition particle protein Ffh [K03106; EC 3.6.5.4]
